Reactions with no subsystem in an organism or community that the file does not name (part 24 of 55)
Subsystem of kbase_com (YunliEricHsieh/IMIC), a genome-scale metabolic model of an organism or community that the file does not name. It holds 17801 reactions and 8710 genes.

reaction | equation | compartment | EC | gene rule | PMID
MNXR100353_c8 | H2O + MNXM1093274 -> MNXM1 + MNXM731834 + MNXM490899 | cytosol_8 | - | HLX50_20145 or HLX50_07235 or (HLX50_15100 and HLX50_22625) | -
MNXR145118_c8_r | MNXM1 + MNXM66 + MNXM737787 -> H2O + MNXM741695 | cytosol_8 | - | HLX50_12195 | -
MNXR145118_c8 | H2O + MNXM741695 -> MNXM1 + MNXM66 + MNXM737787 | cytosol_8 | - | HLX50_06480 | -
MNXR146927_c8_r | 3 MNXM1 + 2 MNXM10 + MNXM740283 -> H2O + 2 MNXM8 + MNXM1104529 | cytosol_8 | - | HLX50_09875 and HLX50_11875 and HLX50_19875 and HLX50_07520 and HLX50_01530 and HLX50_03160 and HLX50_05330 and HLX50_21410 and HLX50_07515 | -
MNXR152763_c8 | MNXM1104529 + MNXM733032 -> MNXM1104823 + MNXM1101902 | cytosol_8 | - | HLX50_04290 | -
MNXR145902_c8_r | MNXM1104823 + MNXM732762 -> MNXM733032 + MNXM732168 | cytosol_8 | - | HLX50_12195 | -
MNXR145902_c8 | MNXM733032 + MNXM732168 -> MNXM1104823 + MNXM732762 | cytosol_8 | - | HLX50_01610 | -
MNXR136305_c8 | 24 MNXM1104529 + MNXM5933 -> 24 MNXM1102128 + MNXM9122 | cytosol_8 | - | HLX50_20145 or HLX50_07235 or (HLX50_22625 and HLX50_15100) | -
MNXR144720_c8_r | 24 MNXM1102128 + MNXM9121 -> 24 MNXM1104702 + MNXM5933 | cytosol_8 | - | HLX50_01015 or HLX50_16205 | -
MNXR136304_c8_r | 24 MNXM1102128 + MNXM8894 -> 24 MNXM1104529 + MNXM5827 | cytosol_8 | - | HLX50_05070 or HLX50_05070 | -
MNXR136304_c8 | 24 MNXM1104529 + MNXM5827 -> 24 MNXM1102128 + MNXM8894 | cytosol_8 | - | HLX50_20050 | -
MNXR136308_c8_r | 24 MNXM1102128 + MNXM8777 -> 24 MNXM1104529 + MNXM5797 | cytosol_8 | - | HLX50_21130 | -
MNXR136308_c8 | 24 MNXM1104529 + MNXM5797 -> 24 MNXM1102128 + MNXM8777 | cytosol_8 | - | HLX50_22960 | -
MNXR188253_c8 | H2O + MNXM8 + MNXM1101868 -> MNXM1 + MNXM10 + MNXM1104385 | cytosol_8 | - | (HLX50_04535 and HLX50_19855) or HLX50_00340 | -
MNXR188253_c8_r | MNXM1 + MNXM10 + MNXM1104385 -> H2O + MNXM8 + MNXM1101868 | cytosol_8 | - | HLX50_22300 | -
MNXR188527_c8 | H2O + MNXM1101868 -> MNXM9 + MNXM1103335 | cytosol_8 | - | HLX50_10900 | -
MNXR95191_c8 | H2O + MNXM8 + MNXM422 -> 2 MNXM1 + MNXM10 + MNXM192 | cytosol_8 | - | HLX50_21120 and HLX50_13150 and HLX50_19575 | -
MNXR102303_c8_r | 2 MNXM1 + MNXM10 + MNXM1105060 -> MNXM8 + MNXM114 | cytosol_8 | - | HLX50_20740 and HLX50_12190 and HLX50_20745 | -
MNXR137689_c8 | MNXM232 + MNXM114 -> MNXM1 + MNXM191 + MNXM1105060 | cytosol_8 | - | - | -
MNXR135849_c8_r | MNXM1 + MNXM734941 + MNXM83847 -> H2O + MNXM147672 | cytosol_8 | - | HLX50_07855 and HLX50_18945 and HLX50_10420 | -
MNXR135849_c8 | H2O + MNXM147672 -> MNXM1 + MNXM734941 + MNXM83847 | cytosol_8 | - | (HLX50_01315 and HLX50_08790) or HLX50_21035 | -
MNXR97779_c8_r | MNXM1 + MNXM738702 + MNXM959 -> MNXM5 + MNXM593 | cytosol_8 | - | (HLX50_08455 and HLX50_19400 and HLX50_02015 and HLX50_04005 and HLX50_14995 and HLX50_24105 and HLX50_07205) or HLX50_08110 | -
MNXR102345_c8 | MNXM3 + MNXM144 + MNXM593 -> MNXM11 + 2 MNXM1 + MNXM728294 + MNXM734864 | cytosol_8 | - | HLX50_20145 or HLX50_07235 or (HLX50_15100 and HLX50_22625) | -
MNXR146520_c8_r | MNXM1 + MNXM738702 + MNXM1104310 -> MNXM5 + MNXM1106112 | cytosol_8 | - | - | -
MNXR146520_c8 | MNXM5 + MNXM1106112 -> MNXM1 + MNXM738702 + MNXM1104310 | cytosol_8 | - | HLX50_02670 and HLX50_02960 and HLX50_06275 and HLX50_01650 | -
MNXR104357_c8_r | MNXM1 + MNXM39 + MNXM490899 -> H2O + MNXM741595 | cytosol_8 | - | HLX50_11705 | -
MNXR104357_c8 | H2O + MNXM741595 -> MNXM1 + MNXM39 + MNXM490899 | cytosol_8 | - | HLX50_00245 | -
MNXR97400_c8_r | MNXM1 + MNXM738702 + MNXM617 -> MNXM5 + MNXM281 | cytosol_8 | - | HLX50_22010 | -
MNXR190914_c8_r | MNXM1 + MNXM738702 + MNXM281 -> MNXM5 + MNXM1103936 | cytosol_8 | - | - | -
MNXR145582_c8_r | MNXM1103936 + MNXM738804 -> MNXM1104393 + MNXM123 | cytosol_8 | - | HLX50_20050 | -
MNXR188445_c8_r | MNXM1103936 + MNXM959 -> H2O + MNXM732866 + MNXM1102150 | cytosol_8 | - | HLX50_18905 and HLX50_09810 and HLX50_02020 and HLX50_09540 | -
MNXR96230_c8_r | MNXM741173 + MNXM732866 -> MNXM20 + MNXM199 | cytosol_8 | - | HLX50_22010 | -
MNXR162393_c8 | MNXM20 + MNXM1094062 -> MNXM741173 + MNXM541 | cytosol_8 | - | HLX50_22225 | -
MNXR162393_c8_r | MNXM741173 + MNXM541 -> MNXM20 + MNXM1094062 | cytosol_8 | - | - | -
MNXR162386_c8 | H2O + MNXM1094062 -> MNXM9 + MNXM737787 | cytosol_8 | - | HLX50_20050 | -
MNXR146410_c8 | MNXM737787 -> MNXM23 + MNXM729302 | cytosol_8 | - | HLX50_23930 | -
MNXR113514_c8 | MNXM23 + MNXM361 -> MNXM1 + H2O + MNXM1137652 | cytosol_8 | - | - | -
MNXR113514_c8_r | MNXM1 + H2O + MNXM1137652 -> MNXM23 + MNXM361 | cytosol_8 | - | - | -
MNXR95698_c8_r | MNXM23 + MNXM741173 -> MNXM20 + MNXM1105732 | cytosol_8 | - | HLX50_22010 | -
MNXR123345_c8_r | MNXM1105732 + MNXM37 -> H2O + MNXM40495 | cytosol_8 | - | HLX50_10440 and HLX50_11395 | -
MNXR123345_c8 | H2O + MNXM40495 -> MNXM1105732 + MNXM37 | cytosol_8 | - | HLX50_20050 | -
MNXR137143_c8_r | MNXM1105732 + MNXM741173 -> H2O + MNXM8263 | cytosol_8 | - | HLX50_20835 and HLX50_09930 | -
MNXR137143_c8 | H2O + MNXM8263 -> MNXM1105732 + MNXM741173 | cytosol_8 | - | HLX50_20835 and HLX50_09930 | -
MNXR123344_c8_r | MNXM1105732 + MNXM1108206 -> H2O + MNXM40494 | cytosol_8 | - | HLX50_07785 or (HLX50_20665 and HLX50_20645) | -
MNXR123344_c8 | H2O + MNXM40494 -> MNXM1105732 + MNXM1108206 | cytosol_8 | - | HLX50_12035 | -
MNXR137141_c8_r | MNXM1105732 + MNXM738804 -> MNXM1 + H2O + MNXM8868 | cytosol_8 | - | HLX50_14975 | -
MNXR100904_c8_r | MNXM1 + MNXM738702 + MNXM1638 -> MNXM5 + MNXM734 | cytosol_8 | - | HLX50_20050 | -
MNXR100904_c8 | MNXM5 + MNXM734 -> MNXM1 + MNXM738702 + MNXM1638 | cytosol_8 | - | - | -
MNXR100291_c8_r | MNXM20 + MNXM1 + MNXM738702 + MNXM37 -> MNXM5 + 2 MNXM741173 | cytosol_8 | - | HLX50_20050 | -
MNXR134418_c8 | MNXM5 + MNXM480 -> MNXM1 + MNXM738702 + MNXM807 | cytosol_8 | - | HLX50_20585 | -
MNXR136194_c8_r | 45 MNXM1 + 45 MNXM1103302 + MNXM7696 -> MNXM2843 + 45 MNXM740148 | cytosol_8 | - | HLX50_20145 or HLX50_07235 or (HLX50_15100 and HLX50_22625) | -
MNXR136194_c8 | MNXM2843 + 45 MNXM740148 -> 45 MNXM1 + 45 MNXM1103302 + MNXM7696 | cytosol_8 | - | HLX50_09170 and HLX50_07655 | -
MNXR135938_c8_r | MNXM1103302 + MNXM5272 -> MNXM66 + MNXM736330 | cytosol_8 | - | HLX50_04445 and HLX50_03965 | -
MNXR145993_c8 | MNXM66 + MNXM736454 -> MNXM1103302 + MNXM739999 | cytosol_8 | - | HLX50_20470 | -
MNXR136255_c8_r | MNXM1103302 + MNXM11392 -> MNXM66 + MNXM8379 | cytosol_8 | - | HLX50_04925 and HLX50_01565 | -
MNXR136207_c8 | MNXM66 + MNXM5746 -> MNXM727276 + MNXM9621 | cytosol_8 | - | HLX50_06280 and HLX50_09520 | -
MNXR152849_c8_r | MNXM727276 + MNXM727677 -> MNXM1104266 + MNXM740696 | cytosol_8 | - | HLX50_21900 | -
MNXR152741_c8 | MNXM1104266 + MNXM738259 -> MNXM96075 + MNXM1106093 | cytosol_8 | - | HLX50_04290 | -
MNXR153113_c8 | MNXM3 + MNXM60 + MNXM96075 -> MNXM1 + MNXM9 + MNXM40333 + MNXM738259 | cytosol_8 | - | HLX50_07105 | -
MNXR135883_c8_r | MNXM1 + MNXM734941 + MNXM900 -> H2O + MNXM146495 | cytosol_8 | - | HLX50_01915 | -
MNXR135883_c8 | H2O + MNXM146495 -> MNXM1 + MNXM734941 + MNXM900 | cytosol_8 | - | - | -
MNXR97145_c8_r | MNXM1 + MNXM73 + MNXM735047 -> MNXM23 + MNXM286 | cytosol_8 | - | HLX50_07840 | -
MNXR101940_c8_r | MNXM40333 + MNXM286 -> MNXM3 + MNXM735047 | cytosol_8 | - | - | -
MNXR103120_c8 | MNXM3 + MNXM738068 + MNXM735771 -> MNXM11 + 2 MNXM1 + MNXM728294 + MNXM730898 | cytosol_8 | - | HLX50_22300 | -
MNXR135845_c8_r | 2 MNXM1 + MNXM66 + MNXM900 -> H2O + MNXM91047 | cytosol_8 | - | HLX50_09160 | -
MNXR135845_c8 | H2O + MNXM91047 -> 2 MNXM1 + MNXM66 + MNXM900 | cytosol_8 | - | HLX50_04925 and HLX50_01565 | -
MNXR96697_c8_r | MNXM1 + MNXM10 + MNXM457 -> MNXM8 + MNXM90 | cytosol_8 | - | HLX50_09390 or HLX50_09390 | -
MNXR96697_c8 | MNXM8 + MNXM90 -> MNXM1 + MNXM10 + MNXM457 | cytosol_8 | - | HLX50_04930 | -
MNXR108727_c8_r | MNXM1 + MNXM10 + MNXM1137652 -> H2O + MNXM8 + MNXM480 | cytosol_8 | - | - | -
MNXR148597_c8 | H2O + MNXM5 + MNXM480 -> MNXM1 + MNXM738702 + MNXM1137652 | cytosol_8 | - | - | -
MNXR148597_c8_r | MNXM1 + MNXM738702 + MNXM1137652 -> H2O + MNXM5 + MNXM480 | cytosol_8 | - | - | -
MNXR108727_c8 | H2O + MNXM8 + MNXM480 -> MNXM1 + MNXM10 + MNXM1137652 | cytosol_8 | - | - | -
MNXR106651_c8_r | MNXM1 + MNXM738702 + MNXM741173 -> 2 H2O + MNXM5 + MNXM1105060 | cytosol_8 | - | (HLX50_07970 and HLX50_10715) or (HLX50_16125 and HLX50_19530 and HLX50_04755) | -
MNXR173045_c8_r | MNXM5 + MNXM734 -> MNXM1 + MNXM738702 + MNXM1103847 | cytosol_8 | - | HLX50_04245 and HLX50_08315 | -
MNXR145665_c8_r | MNXM1 + MNXM1103302 + MNXM1101307 -> MNXM731760 + MNXM1108329 | cytosol_8 | - | HLX50_22525 or HLX50_22525 | -
MNXR145665_c8 | MNXM731760 + MNXM1108329 -> MNXM1 + MNXM1103302 + MNXM1101307 | cytosol_8 | - | HLX50_09160 | -
MNXR113172_c8 | MNXM3 + MNXM1101307 -> MNXM1 + MNXM40333 + MNXM5005 | cytosol_8 | - | - | -
MNXR135843_c8_r | MNXM1 + MNXM66 + MNXM314 -> H2O + MNXM734522 | cytosol_8 | - | HLX50_22920 | -
MNXR152619_c8_r | MNXM1 + H2O + MNXM733433 -> MNXM728731 | cytosol_8 | - | HLX50_05325 | -
MNXR152619_c8 | MNXM728731 -> MNXM1 + H2O + MNXM733433 | cytosol_8 | - | HLX50_20295 and HLX50_03455 and HLX50_03260 and HLX50_14990 and HLX50_02060 and HLX50_05150 and HLX50_05145 | -
MNXR134418_c8_r | MNXM1 + MNXM738702 + MNXM807 -> MNXM5 + MNXM480 | cytosol_8 | - | HLX50_17920 and HLX50_00870 and HLX50_17875 | -
MNXR146530_c8_r | MNXM5 + MNXM741334 -> MNXM1 + MNXM738702 + MNXM729079 | cytosol_8 | - | - | -
MNXR104380_c8_r | MNXM25 + MNXM1 + MNXM319 -> MNXM738068 + MNXM820 | cytosol_8 | - | - | -
MNXR104380_c8 | MNXM738068 + MNXM820 -> MNXM25 + MNXM1 + MNXM319 | cytosol_8 | - | - | -
MNXR192291_c8_r | 2 MNXM1 + MNXM1168 + MNXM1107626 -> H2O + MNXM606 + MNXM1105930 | cytosol_8 | - | - | -
MNXR192291_c8 | H2O + MNXM606 + MNXM1105930 -> 2 MNXM1 + MNXM1168 + MNXM1107626 | cytosol_8 | - | - | -
MNXR176573_c8_r | MNXM1 + MNXM740696 + MNXM97429 -> MNXM728540 + MNXM97327 | cytosol_8 | - | - | -
MNXR176573_c8 | MNXM728540 + MNXM97327 -> MNXM1 + MNXM740696 + MNXM97429 | cytosol_8 | - | - | -
MNXR146584_c8_r | MNXM1 + MNXM1103458 + MNXM40917 -> MNXM1104555 + MNXM1106022 | cytosol_8 | - | - | -
MNXR146584_c8 | MNXM1104555 + MNXM1106022 -> MNXM1 + MNXM1103458 + MNXM40917 | cytosol_8 | - | - | -
MNXR135721_c8 | MNXM3 + MNXM740696 + MNXM1043 -> MNXM11 + MNXM1 + MNXM728294 + MNXM728618 | cytosol_8 | - | HLX50_22010 | -
MNXR151376_c8_r | MNXM1104283 + MNXM740696 -> MNXM727276 + MNXM728548 | cytosol_8 | - | HLX50_20050 | -
MNXR190496_c8_r | MNXM727276 + MNXM1104585 -> MNXM1104266 + MNXM1106156 | cytosol_8 | - | HLX50_21120 and HLX50_13150 and HLX50_19575 | -
MNXR190515_c8 | MNXM3 + MNXM1104266 + MNXM60 -> MNXM1 + MNXM9 + MNXM40333 + MNXM1106093 | cytosol_8 | - | HLX50_02720 | -
MNXR97100_c8_r | MNXM40333 + MNXM90511 -> MNXM3 + MNXM3775 | cytosol_8 | - | HLX50_01270 | -
MNXR97100_c8 | MNXM3 + MNXM3775 -> MNXM40333 + MNXM90511 | cytosol_8 | - | HLX50_20550 | -
MNXR190718_c8_r | MNXM40333 + MNXM1103553 -> MNXM3 + MNXM1103285 | cytosol_8 | - | HLX50_08455 and HLX50_19400 and HLX50_02015 and HLX50_04005 and HLX50_14995 and HLX50_24105 and HLX50_07205 | -
MNXR188157_c8_r | 2 MNXM1103285 -> H2O + MNXM1102064 | cytosol_8 | - | HLX50_10080 | -
MNXR188157_c8 | H2O + MNXM1102064 -> 2 MNXM1103285 | cytosol_8 | - | HLX50_20050 | -
MNXR188119_c8_r | MNXM40333 + MNXM1103285 -> MNXM1 + MNXM3 + MNXM1101285 | cytosol_8 | - | HLX50_05525 or HLX50_10105 | -
MNXR188840_c8 | H2O + MNXM3 + MNXM1676 -> MNXM11 + MNXM1 + MNXM9 + MNXM1104411 | cytosol_8 | - | HLX50_19505 | -
MNXR136252_c8 | MNXM3 + MNXM7960 -> MNXM40333 + MNXM6582 | cytosol_8 | - | HLX50_07975 | -
MNXR95256_c8_r | MNXM40333 + MNXM1384 -> MNXM3 + MNXM730 | cytosol_8 | - | HLX50_04185 | -
MNXR135768_c8 | MNXM3 + MNXM3132 -> MNXM40333 + MNXM731669 | cytosol_8 | - | HLX50_04270 | -
MNXR153326_c8_r | MNXM40333 + MNXM436 -> MNXM1 + MNXM3 + MNXM736654 | cytosol_8 | - | HLX50_22460 | -
MNXR152985_c8 | H2O + MNXM3 + MNXM90585 -> MNXM40333 + MNXM1104008 | cytosol_8 | - | HLX50_22525 or HLX50_20085 | -
MNXR188232_c8_r | MNXM40333 + MNXM1104341 -> MNXM1108522 + MNXM2680 | cytosol_8 | - | (HLX50_09875 and HLX50_11875 and HLX50_19875 and HLX50_07520 and HLX50_01530 and HLX50_03160 and HLX50_05330 and HLX50_21410) or HLX50_07515 or (HLX50_03230 and HLX50_07465) | -
MNXR188232_c8 | MNXM1108522 + MNXM2680 -> MNXM40333 + MNXM1104341 | cytosol_8 | - | HLX50_20090 | -
MNXR101938_c8_r | MNXM40333 + MNXM452 -> MNXM3 + MNXM572 | cytosol_8 | - | HLX50_01915 | -
MNXR149178_c8 | 4 H2O + 4 MNXM3 + 4 MNXM37 + MNXM735498 -> 4 MNXM1 + 4 MNXM9 + 4 MNXM40333 + 4 MNXM741173 + MNXM877 | cytosol_8 | - | HLX50_19505 or (HLX50_05590 and HLX50_10100) | -
MNXR189751_c8_r | MNXM40333 + MNXM1103428 -> MNXM3 + MNXM1104559 | cytosol_8 | - | HLX50_10105 | -
MNXR189751_c8 | MNXM3 + MNXM1104559 -> MNXM40333 + MNXM1103428 | cytosol_8 | - | HLX50_20115 | -
MNXR188549_c8 | H2O + MNXM1103428 -> MNXM11 + 2 MNXM1 + MNXM1101868 | cytosol_8 | - | HLX50_04165 | -
MNXR96118_c8_r | MNXM40333 + MNXM344 -> MNXM3 + MNXM436 | cytosol_8 | - | HLX50_05590 and HLX50_10100 | -
MNXR145439_c8 | MNXM3 + MNXM729132 -> MNXM11 + MNXM732889 | cytosol_8 | - | (HLX50_06755 and HLX50_10805) or HLX50_10805 | -
MNXR188235_c8 | MNXM3 + MNXM1104899 -> MNXM1 + MNXM40333 + MNXM1104391 | cytosol_8 | - | HLX50_03510 | -
MNXR136249_c8_r | MNXM40333 + MNXM6580 -> MNXM3 + MNXM7958 | cytosol_8 | - | HLX50_21835 | -
MNXR190726_c8 | MNXM3 + MNXM304 -> MNXM11 + MNXM1104306 | cytosol_8 | - | HLX50_01005 | -
MNXR147821_c8 | MNXM3 + MNXM529 + MNXM741612 -> MNXM1 + MNXM9 + MNXM1446 + MNXM40333 | cytosol_8 | - | HLX50_22010 | -
MNXR148841_c8 | MNXM1104679 + MNXM1446 + MNXM3 -> MNXM1 + MNXM9 + MNXM40333 + MNXM732168 | cytosol_8 | - | HLX50_22250 | -
MNXR136253_c8_r | MNXM40333 + MNXM6574 -> MNXM3 + MNXM7957 | cytosol_8 | - | HLX50_01915 | -
MNXR145237_c8 | MNXM3 + MNXM728662 -> MNXM1 + MNXM728294 + MNXM727068 | cytosol_8 | - | HLX50_10770 | -
MNXR151976_c8 | MNXM421 + MNXM727068 -> MNXM11 + MNXM1 + MNXM722728 | cytosol_8 | - | HLX50_20670 | -
MNXR140043_c8 | MNXM3 + MNXM741173 + MNXM722728 -> MNXM1 + MNXM9 + MNXM40333 + MNXM281 | cytosol_8 | - | HLX50_22920 | -
MNXR105160_c8_r | MNXM40333 + MNXM572 -> MNXM1 + MNXM3 + MNXM234 | cytosol_8 | - | HLX50_22010 | -
MNXR102028_c8 | H2O + MNXM234 -> MNXM9 + MNXM492 | cytosol_8 | - | HLX50_04290 | -
MNXR192576_c8 | MNXM3 + MNXM1108206 + MNXM737371 -> MNXM1 + MNXM9 + MNXM40333 + MNXM1104647 | cytosol_8 | - | HLX50_10770 | -
MNXR101937_c8_r | MNXM40333 + MNXM394 -> MNXM3 + MNXM152 | cytosol_8 | - | HLX50_01915 | -
MNXR136254_c8 | MNXM3 + MNXM7959 -> MNXM40333 + MNXM6581 | cytosol_8 | - | HLX50_07370 | -
MNXR96117_c8_r | MNXM40333 + MNXM735047 -> MNXM1 + MNXM3 + MNXM432 | cytosol_8 | - | HLX50_20835 and HLX50_09930 | -
MNXR99538_c8 | 2 Citrate [extracellular space] + fe3 [extracellular space] + H2O [cytosol_8] + MNXM3 [cytosol_8] -> MNXM1 [cytosol_8] + MNXM9 [cytosol_8] + MNXM40333 [cytosol_8] + 2 MNXM1107753 [cytosol_8] + MNXM726712 [cytosol_8] | several | - | HLX50_21875 and HLX50_04760 | -
MNXR188503_c8_r | MNXM40333 + MNXM1103718 -> MNXM3 + MNXM1102191 | cytosol_8 | - | HLX50_22225 | -
MNXR188503_c8 | MNXM3 + MNXM1102191 -> MNXM40333 + MNXM1103718 | cytosol_8 | - | HLX50_09770 or (HLX50_18905 and HLX50_09810 and HLX50_02020 and HLX50_09540) | -
MNXR136221_c8 | MNXM1103718 + MNXM6581 -> MNXM11 + MNXM1 + MNXM8380 | cytosol_8 | - | HLX50_20050 | -
MNXR153305_c8 | MNXM1103718 + MNXM90512 -> MNXM11 + MNXM1 + MNXM736327 | cytosol_8 | - | HLX50_10655 | -
MNXR135939_c8 | MNXM66 + MNXM736327 -> MNXM1103302 + MNXM5271 | cytosol_8 | - | (HLX50_09550 and HLX50_09565 and HLX50_09555 and HLX50_09560) or HLX50_19390 | -
MNXR136257_c8_r | MNXM1103302 + MNXM11398 -> MNXM66 + MNXM8382 | cytosol_8 | - | HLX50_04290 | -
MNXR136256_c8 | MNXM66 + MNXM8377 -> MNXM1103302 + MNXM11358 | cytosol_8 | - | HLX50_20130 | -
MNXR188649_c8_r | MNXM1103302 + MNXM5266 -> MNXM66 + MNXM4507 | cytosol_8 | - | HLX50_21155 | -
MNXR135985_c8 | MNXM737787 + MNXM4507 -> 2 MNXM1 + MNXM1103302 + MNXM92575 | cytosol_8 | - | HLX50_14975 | -
MNXR145991_c8_r | MNXM1103302 + MNXM739996 -> MNXM66 + MNXM736318 | cytosol_8 | - | - | -
MNXR135938_c8 | MNXM66 + MNXM736330 -> MNXM1103302 + MNXM5272 | cytosol_8 | - | HLX50_05040 and HLX50_02990 | -
MNXR135934_c8 | H2O + MNXM5272 -> MNXM1 + MNXM9 + MNXM145672 | cytosol_8 | - | HLX50_06850 | -
MNXR136255_c8 | MNXM66 + MNXM8379 -> MNXM1103302 + MNXM11392 | cytosol_8 | - | HLX50_19005 | -
MNXR136261_c8 | H2O + MNXM11392 -> MNXM1 + MNXM9 + MNXM5129 | cytosol_8 | - | HLX50_21900 | -
MNXR136257_c8 | MNXM66 + MNXM8382 -> MNXM1103302 + MNXM11398 | cytosol_8 | - | HLX50_07960 | -
MNXR136263_c8 | H2O + MNXM11398 -> MNXM1 + MNXM9 + MNXM5132 | cytosol_8 | - | HLX50_02130 | -
MNXR188649_c8 | MNXM66 + MNXM4507 -> MNXM1103302 + MNXM5266 | cytosol_8 | - | HLX50_21030 | -
MNXR135933_c8 | H2O + MNXM5266 -> MNXM1 + MNXM9 + MNXM162584 | cytosol_8 | - | HLX50_06680 | -
MNXR145991_c8 | MNXM66 + MNXM736318 -> MNXM1103302 + MNXM739996 | cytosol_8 | - | HLX50_21155 | -
MNXR145983_c8 | H2O + MNXM739996 -> MNXM1 + MNXM9 + MNXM739993 | cytosol_8 | - | HLX50_14975 | -
MNXR135988_c8 | MNXM737787 + MNXM736318 -> 2 MNXM1 + MNXM1103302 + MNXM92576 | cytosol_8 | - | HLX50_15575 or (HLX50_20835 and HLX50_09930) | -
MNXR136262_c8 | H2O + MNXM11358 -> MNXM1 + MNXM9 + MNXM5124 | cytosol_8 | - | HLX50_10770 | -
MNXR136224_c8 | MNXM737787 + MNXM8382 -> 2 MNXM1 + MNXM1103302 + MNXM11399 | cytosol_8 | - | HLX50_05590 and HLX50_10100 | -
MNXR135935_c8 | H2O + MNXM5271 -> MNXM1 + MNXM9 + MNXM145918 | cytosol_8 | - | HLX50_19505 | -
MNXR135987_c8 | MNXM737787 + MNXM736327 -> 2 MNXM1 + MNXM1103302 + MNXM92580 | cytosol_8 | - | HLX50_22045 and HLX50_22040 and HLX50_22035 | -
MNXR152785_c8 | MNXM1103718 + MNXM1106046 -> MNXM11 + MNXM1 + MNXM1103953 | cytosol_8 | - | HLX50_12855 or HLX50_15320 | -
MNXR136218_c8 | MNXM1103718 + MNXM6583 -> MNXM11 + MNXM1 + MNXM8382 | cytosol_8 | - | HLX50_11705 | -
MNXR153311_c8 | MNXM1103718 + MNXM737491 -> MNXM11 + MNXM1 + MNXM736454 | cytosol_8 | - | HLX50_07855 and HLX50_18945 and HLX50_10420 | -
MNXR146162_c8 | MNXM737787 + MNXM736454 -> 2 MNXM1 + MNXM1103302 + MNXM740002 | cytosol_8 | - | HLX50_16125 and HLX50_19530 and HLX50_04755 | -
MNXR190876_c8 | MNXM1103718 + MNXM90509 -> MNXM11 + MNXM1 + MNXM4507 | cytosol_8 | - | HLX50_12860 | -
MNXR153309_c8 | MNXM1103718 + MNXM90510 -> MNXM11 + MNXM1 + MNXM736318 | cytosol_8 | - | (HLX50_08455 and HLX50_19400 and HLX50_02015 and HLX50_04005 and HLX50_14995 and HLX50_24105 and HLX50_07205) or HLX50_08110 | -
MNXR136220_c8 | MNXM1103718 + MNXM6574 -> MNXM11 + MNXM1 + MNXM8378 | cytosol_8 | - | HLX50_04465 | -
MNXR136226_c8 | MNXM737787 + MNXM8378 -> 2 MNXM1 + MNXM1103302 + MNXM11361 | cytosol_8 | - | HLX50_04295 and HLX50_03920 | -
MNXR136217_c8 | MNXM1103718 + MNXM6573 -> MNXM11 + MNXM1 + MNXM8377 | cytosol_8 | - | HLX50_19505 | -
MNXR136223_c8 | MNXM737787 + MNXM8377 -> 2 MNXM1 + MNXM1103302 + MNXM11359 | cytosol_8 | - | HLX50_20145 or HLX50_07235 or (HLX50_15100 and HLX50_22625) | -
MNXR148108_c8 | MNXM1103718 + MNXM734869 -> MNXM11 + MNXM1 + MNXM1108329 | cytosol_8 | - | HLX50_01645 and HLX50_03015 | -
MNXR153215_c8 | MNXM1103718 + MNXM730435 -> MNXM11 + MNXM730948 | cytosol_8 | - | HLX50_20255 or (HLX50_06760 and HLX50_09725) | -
MNXR153313_c8 | MNXM1103718 + MNXM90511 -> MNXM11 + MNXM1 + MNXM736321 | cytosol_8 | - | HLX50_04290 | -
MNXR135989_c8 | MNXM737787 + MNXM736321 -> 2 MNXM1 + MNXM1103302 + MNXM92578 | cytosol_8 | - | HLX50_21200 | -
MNXR153306_c8 | MNXM1103718 + MNXM731669 -> MNXM11 + MNXM1 + MNXM734067 | cytosol_8 | - | HLX50_09275 | -
MNXR146160_c8 | MNXM737787 + MNXM734067 -> 2 MNXM1 + MNXM1103302 + MNXM734049 | cytosol_8 | - | HLX50_04770 | -
MNXR136219_c8 | MNXM1103718 + MNXM6582 -> MNXM11 + MNXM1 + MNXM8381 | cytosol_8 | - | HLX50_09875 and HLX50_11875 and HLX50_19875 and HLX50_07520 and HLX50_01530 and HLX50_03160 and HLX50_05330 and HLX50_21410 and HLX50_07515 | -
MNXR136225_c8 | MNXM737787 + MNXM8381 -> 2 MNXM1 + MNXM1103302 + MNXM11397 | cytosol_8 | - | HLX50_04835 or HLX50_09395 or HLX50_09395 or HLX50_10140 | -
MNXR136216_c8 | MNXM1103718 + MNXM6580 -> MNXM11 + MNXM1 + MNXM8379 | cytosol_8 | - | HLX50_14975 | -
MNXR136222_c8 | MNXM737787 + MNXM8379 -> 2 MNXM1 + MNXM1103302 + MNXM11393 | cytosol_8 | - | HLX50_07405 or HLX50_20430 | -
MNXR188545_c8 | H2O + MNXM1103718 -> MNXM11 + 2 MNXM1 + MNXM1103302 | cytosol_8 | - | HLX50_21130 | -
MNXR145773_c8_r | MNXM40333 + MNXM728062 -> MNXM3 + MNXM2174 | cytosol_8 | - | HLX50_12750 | -
MNXR145773_c8 | MNXM3 + MNXM2174 -> MNXM40333 + MNXM728062 | cytosol_8 | - | HLX50_09170 and HLX50_07655 | -
MNXR136251_c8_r | MNXM40333 + MNXM6583 -> MNXM3 + MNXM7961 | cytosol_8 | - | HLX50_22520 or HLX50_10095 or HLX50_05535 or HLX50_05600 | -
MNXR135770_c8 | MNXM3 + MNXM4217 -> MNXM40333 + MNXM737491 | cytosol_8 | - | HLX50_03325 | -
MNXR188501_c8_r | MNXM40333 + MNXM1101474 -> MNXM3 + MNXM1102128 | cytosol_8 | - | - | -
MNXR190850_c8 | H2O + MNXM3 + MNXM37 + MNXM1101474 -> 2 MNXM1 + MNXM9 + MNXM40333 + MNXM741173 + MNXM1103718 | cytosol_8 | - | HLX50_04290 | -
MNXR100288_c8 | MNXM741173 -> MNXM331 | cytosol_8 | - | HLX50_20565 | -
MNXR146663_c8 | MNXM3 + MNXM732162 + MNXM331 -> MNXM1 + MNXM9 + MNXM40333 + MNXM741612 | cytosol_8 | - | HLX50_20085 or HLX50_22525 | -
MNXR100288_c8_r | MNXM331 -> MNXM741173 | cytosol_8 | - | HLX50_21375 | -
MNXR104477_c8_r | MNXM741173 + MNXM1763 -> MNXM20 + MNXM1152 | cytosol_8 | - | HLX50_22460 | -
MNXR126234_c8 | MNXM20 + MNXM741664 -> MNXM741173 + MNXM730221 | cytosol_8 | - | HLX50_11705 | -
MNXR144996_c8_r | MNXM741173 + MNXM1104065 -> MNXM1107898 + MNXM37 | cytosol_8 | - | HLX50_16125 and HLX50_19530 and HLX50_04755 | -
MNXR144996_c8 | MNXM1107898 + MNXM37 -> MNXM741173 + MNXM1104065 | cytosol_8 | - | HLX50_11325 | -
MNXR115917_c8 | H2O + MNXM1104065 -> MNXM729302 + MNXM1107898 | cytosol_8 | - | HLX50_07090 | -
MNXR191976_c8_r | MNXM1107898 -> MNXM1105856 | cytosol_8 | - | HLX50_10320 | -
MNXR191976_c8 | MNXM1105856 -> MNXM1107898 | cytosol_8 | - | (HLX50_20740 and HLX50_12190 and HLX50_20745) or HLX50_02745 | -
MNXR191975_c8_r | MNXM1107898 -> MNXM1105858 | cytosol_8 | - | HLX50_09170 and HLX50_07655 | -
MNXR191975_c8 | MNXM1105858 -> MNXM1107898 | cytosol_8 | - | HLX50_12860 | -
MNXR191977_c8_r | MNXM1107898 -> MNXM1105857 | cytosol_8 | - | HLX50_21200 | -
MNXR191977_c8 | MNXM1105857 -> MNXM1107898 | cytosol_8 | - | HLX50_21825 | -
MNXR145703_c8 | MNXM1105857 -> MNXM1106057 | cytosol_8 | - | HLX50_07975 | -
MNXR145509_c8 | MNXM1103553 + MNXM1106057 -> MNXM11 + MNXM1104188 | cytosol_8 | - | HLX50_22215 | -
MNXR145703_c8_r | MNXM1106057 -> MNXM1105857 | cytosol_8 | - | HLX50_22920 | -
MNXR145962_c8_r | MNXM1105858 -> MNXM1106068 | cytosol_8 | - | HLX50_21900 | -
MNXR145962_c8 | MNXM1106068 -> MNXM1105858 | cytosol_8 | - | HLX50_04270 | -
MNXR188639_c8_r | MNXM1104065 -> MNXM1104944 | cytosol_8 | - | HLX50_21900 | -
MNXR153672_c8 | MNXM1104266 + MNXM1104944 -> MNXM1 + MNXM727276 + MNXM729920 | cytosol_8 | - | HLX50_04290 | -
MNXR190503_c8_r | MNXM727276 + MNXM1103776 -> MNXM1104266 + MNXM1104435 | cytosol_8 | - | HLX50_06355 | -
MNXR190503_c8 | MNXM1104266 + MNXM1104435 -> MNXM727276 + MNXM1103776 | cytosol_8 | - | HLX50_07960 | -
MNXR146658_c8 | MNXM1101474 + MNXM729920 -> MNXM11 + MNXM1104529 | cytosol_8 | - | HLX50_11235 | -
MNXR188639_c8 | MNXM1104944 -> MNXM1104065 | cytosol_8 | - | HLX50_22525 | -
MNXR95440_c8_r | MNXM741173 + MNXM1458 -> MNXM337 + MNXM37 | cytosol_8 | - | HLX50_21120 and HLX50_13150 and HLX50_19575 | -
MNXR95843_c8 | MNXM337 + MNXM37 -> MNXM1 + MNXM23 + MNXM741173 + MNXM188 | cytosol_8 | - | HLX50_04290 | -
MNXR104362_c8_r | MNXM25 + MNXM741173 -> H2O + MNXM1757 | cytosol_8 | - | HLX50_04785 | -
MNXR104362_c8 | H2O + MNXM1757 -> MNXM25 + MNXM741173 | cytosol_8 | - | HLX50_10805 or (HLX50_06755 and HLX50_10805) | -
MNXR104300_c8_r | MNXM25 + MNXM644 -> H2O + MNXM729177 | cytosol_8 | - | - | -
MNXR104300_c8 | H2O + MNXM729177 -> MNXM25 + MNXM644 | cytosol_8 | - | HLX50_20585 | -
MNXR97143_c8 | MNXM644 -> MNXM529 | cytosol_8 | - | HLX50_20050 | -
MNXR97143_c8_r | MNXM529 -> MNXM644 | cytosol_8 | - | HLX50_22525 | -
MNXR102169_c8_r | MNXM741173 + MNXM1514 -> MNXM20 + MNXM759 | cytosol_8 | - | - | -
MNXR109874_c8 | MNXM8 + MNXM759 -> MNXM13 + MNXM10 + MNXM1213 | cytosol_8 | - | HLX50_22345 | -
MNXR153200_c8 | MNXM337 -> MNXM737312 | cytosol_8 | - | HLX50_03510 | -
MNXR96711_c8 | MNXM337 -> MNXM23 + MNXM164 | cytosol_8 | - | HLX50_17715 | -
MNXR110956_c8 | MNXM164 + MNXM741170 -> MNXM11 + MNXM1 + MNXM733462 | cytosol_8 | - | HLX50_22525 or HLX50_20085 | -
MNXR100566_c8 | MNXM811 + MNXM164 -> MNXM11 + MNXM1 + MNXM2195 | cytosol_8 | - | HLX50_21965 | -
MNXR95440_c8 | MNXM337 + MNXM37 -> MNXM741173 + MNXM1458 | cytosol_8 | - | HLX50_19460 | -
MNXR95436_c8 | MNXM1458 -> MNXM1 + MNXM23 + MNXM421 | cytosol_8 | - | HLX50_07855 and HLX50_18945 and HLX50_10420 | -
MNXR140386_c8 | MNXM728662 + MNXM421 -> H2O + MNXM722728 | cytosol_8 | - | HLX50_20470 | -
MNXR140386_c8_r | H2O + MNXM722728 -> MNXM728662 + MNXM421 | cytosol_8 | - | HLX50_06280 and HLX50_09520 | -
MNXR151401_c8_r | MNXM728662 + MNXM734590 -> MNXM730301 | cytosol_8 | - | HLX50_22300 | -
MNXR151401_c8 | MNXM730301 -> MNXM728662 + MNXM734590 | cytosol_8 | - | HLX50_10775 | -
MNXR188137_c8 | H2O + MNXM1104453 + MNXM37 -> MNXM11 + MNXM1 + MNXM741173 + MNXM1104549 | cytosol_8 | - | HLX50_10105 | -
MNXR100030_c8 | H2O + MNXM37 -> MNXM729302 + MNXM741173 | cytosol_8 | - | HLX50_20580 | -
MNXR96485_c8 | H2O + 2 MNXM3 + MNXM60 + MNXM37 -> 2 MNXM1 + MNXM9 + 2 MNXM40333 + MNXM741173 + MNXM138 | cytosol_8 | - | HLX50_11660 | -
MNXR102137_c8 | MNXM741175 + MNXM138 -> MNXM1 + MNXM9 + MNXM732471 | cytosol_8 | - | HLX50_01015 or HLX50_16205 | -
MNXR112547_c8_r | MNXM26 + MNXM732471 -> H2O + MNXM3314 | cytosol_8 | - | - | -
MNXR112547_c8 | H2O + MNXM3314 -> MNXM26 + MNXM732471 | cytosol_8 | - | - | -
MNXR109854_c8 | 2 H2O + 2 MNXM3 + 2 MNXM37 + MNXM741356 -> 2 MNXM1 + 2 MNXM9 + 2 MNXM40333 + 2 MNXM741173 + MNXM741311 | cytosol_8 | - | HLX50_21470 and HLX50_08830 and HLX50_04275 | -
MNXR136249_c8 | MNXM3 + MNXM7958 -> MNXM40333 + MNXM6580 | cytosol_8 | - | HLX50_20295 and HLX50_14990 and HLX50_03260 and HLX50_03455 and HLX50_02060 and HLX50_05150 and HLX50_05145 | -
MNXR151668_c8 | H2O + MNXM3 + MNXM90960 + MNXM726058 -> 2 MNXM1 + MNXM9 + MNXM40333 + MNXM741311 | cytosol_8 | - | HLX50_04180 or (HLX50_04180 and HLX50_04175) or HLX50_04175 | -
MNXR136253_c8 | MNXM3 + MNXM7957 -> MNXM40333 + MNXM6574 | cytosol_8 | - | HLX50_20050 | -
MNXR103050_c8 | MNXM3 + MNXM734864 -> MNXM1 + MNXM40333 + MNXM735771 | cytosol_8 | - | HLX50_20050 | -
MNXR188173_c8 | MNXM3 + MNXM1103553 -> 2 MNXM1 + MNXM728294 + MNXM1561 | cytosol_8 | - | HLX50_04290 | -
MNXR95444_c8 | MNXM3 -> MNXM11 + MNXM1 + MNXM243 | cytosol_8 | - | HLX50_21335 or HLX50_21330 or HLX50_21325 | -
MNXR95841_c8 | MNXM3 + MNXM355 -> MNXM11 + MNXM8 | cytosol_8 | - | HLX50_23420 | -
MNXR103352_c8 | H2O + MNXM8 + MNXM1093051 -> 2 MNXM1 + MNXM10 + MNXM741173 | cytosol_8 | - | HLX50_22920 | -
MNXR106658_c8 | MNXM8 + MNXM696 -> MNXM13 + MNXM10 + MNXM76 | cytosol_8 | - | HLX50_22920 | -
MNXR100310_c8 | H2O + MNXM8 + MNXM435 -> 2 MNXM1 + MNXM10 + MNXM732052 | cytosol_8 | - | HLX50_22175 | -
MNXR95866_c8 | MNXM3 + MNXM3059 -> MNXM1 + MNXM40333 + MNXM730898 | cytosol_8 | - | HLX50_20050 | -
MNXR148804_c8 | MNXM1104679 + MNXM3 + MNXM1108472 -> MNXM1 + MNXM9 + MNXM40333 + MNXM730303 | cytosol_8 | - | HLX50_10445 and HLX50_11395 | -
MNXR126347_c8 | MNXM3 + MNXM1104756 -> MNXM332 + MNXM1104551 | cytosol_8 | - | HLX50_20455 | -
MNXR146403_c8 | H2O + MNXM3 + MNXM741486 -> 2 MNXM1 + MNXM9 + MNXM728294 + MNXM1339 | cytosol_8 | - | HLX50_20085 or HLX50_22525 | -
MNXR97091_c8 | MNXM3 + MNXM4939 -> MNXM40333 + MNXM90509 | cytosol_8 | - | HLX50_04495 | -
MNXR145807_c8 | H2O + MNXM3 -> MNXM11 + 2 MNXM1 + MNXM728294 | cytosol_8 | - | HLX50_16080 and HLX50_21490 and HLX50_01515 and HLX50_03205 | -
MNXR95885_c8 | MNXM3 + MNXM727034 -> MNXM1 + MNXM40333 + MNXM373 | cytosol_8 | - | HLX50_04290 | -
MNXR152870_c8 | MNXM3 + MNXM877 + MNXM1107676 -> MNXM1 + MNXM9 + MNXM40333 + MNXM1103715 | cytosol_8 | - | HLX50_04935 | -
MNXR189187_c8 | MNXM1103553 + MNXM1103715 -> MNXM1 + MNXM1103285 + MNXM1104880 | cytosol_8 | - | HLX50_15575 | -
MNXR136251_c8 | MNXM3 + MNXM7961 -> MNXM40333 + MNXM6583 | cytosol_8 | - | HLX50_20170 | -
MNXR135766_c8 | MNXM3 + MNXM2902 -> MNXM40333 + MNXM737416 | cytosol_8 | - | HLX50_22520 or HLX50_10095 or HLX50_05535 or HLX50_05600 | -
MNXR97097_c8 | MNXM3 + MNXM3774 -> MNXM40333 + MNXM90510 | cytosol_8 | - | HLX50_05040 and HLX50_02990 | -
MNXR101940_c8 | MNXM3 + MNXM735047 -> MNXM40333 + MNXM286 | cytosol_8 | - | - | -
MNXR184496_c8 | 2 MNXM3 + MNXM728243 + 2 MNXM746334 -> 3 MNXM1 + 2 MNXM332 + 2 MNXM1103715 + MNXM729102 | cytosol_8 | - | - | -
MNXR145805_c8 | H2O + MNXM728062 -> MNXM11 + 2 MNXM1 + MNXM1922 | cytosol_8 | - | HLX50_07790 | -
MNXR102036_c8 | H2O + MNXM432 -> MNXM9 + MNXM625 | cytosol_8 | - | HLX50_12195 | -
MNXR145799_c8 | H2O + MNXM736654 -> MNXM9 + MNXM647 | cytosol_8 | - | HLX50_20835 and HLX50_09930 | -
MNXR102221_c8_r | MNXM741175 + MNXM730 -> MNXM741173 + MNXM817 | cytosol_8 | - | HLX50_04650 | -
MNXR95377_c8 | H2O + MNXM817 -> MNXM26 + MNXM741175 | cytosol_8 | - | (HLX50_20295 and HLX50_03455 and HLX50_03260 and HLX50_14990 and HLX50_02060 and HLX50_05150 and HLX50_05145) or HLX50_08040 | -
MNXR102218_c8 | MNXM741175 -> MNXM729302 + MNXM114 | cytosol_8 | - | HLX50_04220 and HLX50_11070 | -
MNXR149091_c8 | MNXM728548 + MNXM731940 -> MNXM13 + MNXM740696 + MNXM728603 | cytosol_8 | - | HLX50_19515 | -
MNXR134954_c8_r | MNXM740696 + MNXM1104352 -> MNXM1 + MNXM727276 + MNXM7607 | cytosol_8 | - | HLX50_22350 | -
MNXR104382_c8 | MNXM124865 + MNXM820 -> MNXM25 + MNXM123 | cytosol_8 | - | - | -
MNXR150752_c8_r | MNXM5 + MNXM741742 -> MNXM1 + MNXM738702 + MNXM725936 | cytosol_8 | - | - | -
MNXR176056_c8_r | MNXM5 + MNXM727159 -> MNXM1 + MNXM738702 + MNXM727019 | cytosol_8 | - | - | -
MNXR150756_c8_r | MNXM5 + MNXM725916 -> MNXM1 + MNXM738702 + MNXM725938 | cytosol_8 | - | - | -
MNXR111240_c8 | MNXM733433 -> MNXM5086 | cytosol_8 | - | - | -
MNXR111240_c8_r | MNXM5086 -> MNXM733433 | cytosol_8 | - | - | -
MNXR145115_c8 | H2O + MNXM734941 -> MNXM1 + MNXM66 + MNXM218 | cytosol_8 | - | HLX50_19510 | -
MNXR145985_c8 | H2O + MNXM739999 -> MNXM1 + MNXM9 + MNXM737494 | cytosol_8 | - | HLX50_22520 or HLX50_10095 or HLX50_05535 or HLX50_05600 | -
MNXR135986_c8 | MNXM737787 + MNXM736330 -> 2 MNXM1 + MNXM1103302 + MNXM92581 | cytosol_8 | - | HLX50_12115 | -
MNXR97358_c8 | MNXM734 -> H2O + MNXM732866 | cytosol_8 | - | HLX50_04290 | -
MNXR96097_c8 | MNXM1108206 -> MNXM974 | cytosol_8 | - | HLX50_06445 | -
MNXR96097_c8_r | MNXM974 -> MNXM1108206 | cytosol_8 | - | HLX50_21900 | -
MNXR96094_c8 | MNXM735438 + MNXM1108206 -> MNXM1 + MNXM732620 + MNXM599 | cytosol_8 | - | HLX50_07855 and HLX50_18945 and HLX50_10420 | -
MNXR122198_c8 | MNXM732620 + MNXM916 -> MNXM13 + H2O + MNXM792 | cytosol_8 | - | - | -
MNXR100355_c8 | MNXM1093274 -> MNXM490899 + MNXM310 | cytosol_8 | - | HLX50_04935 | -
MNXR123343_c8_r | MNXM29 + MNXM738804 -> H2O + MNXM55287 | cytosol_8 | - | HLX50_19485 | -
MNXR123343_c8 | H2O + MNXM55287 -> MNXM29 + MNXM738804 | cytosol_8 | - | HLX50_20050 | -
MNXR104833_c8_r | MNXM29 + MNXM75 -> MNXM142 | cytosol_8 | - | HLX50_09770 or (HLX50_18905 and HLX50_09810 and HLX50_02020 and HLX50_09540) | -
MNXR104833_c8 | MNXM142 -> MNXM29 + MNXM75 | cytosol_8 | - | HLX50_04785 | -
MNXR104834_c8_r | MNXM29 + MNXM75 -> MNXM2125 | cytosol_8 | - | HLX50_12035 or HLX50_12035 | -
MNXR104834_c8 | MNXM2125 -> MNXM29 + MNXM75 | cytosol_8 | - | HLX50_20080 or (HLX50_05590 and HLX50_10100) | -
MNXR101474_c8 | H2O + MNXM738804 -> MNXM729302 + MNXM159 + MNXM652 | cytosol_8 | - | HLX50_11315 and HLX50_04950 and HLX50_10380 | -
MNXR166698_c8_r | H2O + MNXM511 + MNXM1104522 -> 2 MNXM1 + MNXM1103936 + MNXM1094915 | cytosol_8 | - | HLX50_22010 | -
MNXR97428_c8 | H2O + MNXM252 -> MNXM1 + MNXM465 | cytosol_8 | - | HLX50_03210 | -
MNXR97418_c8 | MNXM232 + MNXM252 -> MNXM191 + MNXM235 | cytosol_8 | - | HLX50_10335 and HLX50_02445 and HLX50_10330 and HLX50_02450 | -
MNXR151843_c8 | 3 H2O + MNXM397 -> 3 MNXM1 + 3 MNXM9 + MNXM730301 | cytosol_8 | - | HLX50_04075 and HLX50_18355 and HLX50_13415 and HLX50_20500 and HLX50_22470 | -
MNXR189060_c8_r | MNXM4269 -> MNXM1102965 | cytosol_8 | - | HLX50_07840 | -
MNXR152924_c8 | MNXM124865 + MNXM739517 -> MNXM26 + MNXM123 | cytosol_8 | - | HLX50_05525 or HLX50_10105 | -
MNXR146734_c8 | H2O + MNXM722355 -> 2 MNXM1 + MNXM1104823 + MNXM731934 | cytosol_8 | - | HLX50_21235 and HLX50_21240 and HLX50_21245 | -
MNXR152791_c8 | H2O + MNXM73 + MNXM1105881 -> MNXM9 + MNXM1106046 | cytosol_8 | - | HLX50_08455 and HLX50_19400 and HLX50_02015 and HLX50_04005 and HLX50_14995 and HLX50_24105 and HLX50_07205 | -
MNXR144688_c8 | MNXM739669 + MNXM5258 -> MNXM1137674 + MNXM7630 | cytosol_8 | - | HLX50_18065 | -
MNXR195399_c8 | H2O + MNXM1137674 -> 2 MNXM1 + MNXM9 + MNXM733032 | cytosol_8 | - | HLX50_22250 | -
MNXR195403_c8_r | MNXM1137674 + MNXM731711 -> MNXM731709 + MNXM739235 | cytosol_8 | - | HLX50_09390 or HLX50_09390 | -
MNXR195403_c8 | MNXM731709 + MNXM739235 -> MNXM1137674 + MNXM731711 | cytosol_8 | - | HLX50_01915 | -
MNXR195372_c8_r | MNXM731709 + MNXM1137674 -> 2 MNXM739235 | cytosol_8 | - | HLX50_22380 and HLX50_03975 and HLX50_04270 | -
MNXR195372_c8 | 2 MNXM739235 -> MNXM731709 + MNXM1137674 | cytosol_8 | - | HLX50_21965 | -
MNXR144688_c8_r | MNXM1137674 + MNXM7630 -> MNXM739669 + MNXM5258 | cytosol_8 | - | HLX50_12895 | -
MNXR188547_c8 | H2O + MNXM1101474 -> MNXM11 + 2 MNXM1 + MNXM1104823 | cytosol_8 | - | HLX50_11260 or (HLX50_17800 and HLX50_08530) | -
MNXR151619_c8 | MNXM1102164 -> H2O + MNXM726867 | cytosol_8 | - | HLX50_22810 | -
MNXR149152_c8 | MNXM726235 + MNXM1104740 -> MNXM740696 + MNXM731017 | cytosol_8 | - | HLX50_20295 and HLX50_14990 and HLX50_03260 and HLX50_03455 and HLX50_02060 and HLX50_05150 and HLX50_05145 | -
MNXR136266_c8 | H2O + MNXM11394 -> MNXM1 + MNXM9 + MNXM5130 | cytosol_8 | - | HLX50_22805 and HLX50_06470 | -
MNXR152635_c8 | MNXM728726 -> H2O + MNXM728706 | cytosol_8 | - | HLX50_08825 and HLX50_13325 | -
MNXR152635_c8_r | H2O + MNXM728706 -> MNXM728726 | cytosol_8 | - | HLX50_20050 | -
MNXR152633_c8_r | H2O + MNXM728706 -> MNXM738489 | cytosol_8 | - | HLX50_22525 | -
MNXR152633_c8 | MNXM738489 -> H2O + MNXM728706 | cytosol_8 | - | HLX50_22485 | -
MNXR145844_c8 | MNXM725916 -> H2O + MNXM727024 | cytosol_8 | - | - | -
MNXR176057_c8 | MNXM731940 + MNXM727159 -> MNXM13 + MNXM740696 + MNXM725938 | cytosol_8 | - | - | -
MNXR135936_c8 | H2O + MNXM5269 -> MNXM1 + MNXM9 + MNXM162552 | cytosol_8 | - | HLX50_07840 | -
MNXR145981_c8 | H2O + MNXM734046 -> MNXM1 + MNXM9 + MNXM734043 | cytosol_8 | - | HLX50_12035 or HLX50_12035 | -
MNXR136265_c8 | H2O + MNXM11360 -> MNXM1 + MNXM9 + MNXM5125 | cytosol_8 | - | HLX50_01915 | -
MNXR146574_c8_r | MNXM77 -> MNXM739946 | cytosol_8 | - | HLX50_19360 | -
MNXR97809_c8 | H2O + MNXM394 -> MNXM11 + 2 MNXM1 + MNXM257 | cytosol_8 | - | HLX50_01120 | -
MNXR190640_c8_r | 2 MNXM1105731 -> H2O + MNXM1104679 | cytosol_8 | - | HLX50_05370 | -
MNXR152193_c8_r | MNXM1105731 + MNXM737825 -> H2O + MNXM88338 | cytosol_8 | - | HLX50_01915 | -
MNXR152193_c8 | H2O + MNXM88338 -> MNXM1105731 + MNXM737825 | cytosol_8 | - | HLX50_03515 | -
MNXR145327_c8 | MNXM731940 + MNXM727677 -> MNXM13 + MNXM740696 + MNXM727386 | cytosol_8 | - | - | -
MNXR135844_c8 | H2O + MNXM91053 -> 2 MNXM1 + MNXM66 + MNXM83847 | cytosol_8 | - | HLX50_20145 or HLX50_07235 or (HLX50_15100 and HLX50_22625) | -
MNXR152628_c8 | MNXM733097 -> H2O + MNXM728711 | cytosol_8 | - | HLX50_22295 | -
MNXR152628_c8_r | H2O + MNXM728711 -> MNXM733097 | cytosol_8 | - | HLX50_04290 | -
MNXR191093_c8 | MNXM83 + MNXM1103344 -> MNXM11 + MNXM1 + MNXM1102546 | cytosol_8 | - | (HLX50_16080 and HLX50_21490 and HLX50_01515 and HLX50_03205) or HLX50_03305 | -
MNXR191085_c8 | MNXM83 + MNXM100 -> MNXM11 + MNXM1 + MNXM1103344 | cytosol_8 | - | HLX50_20470 | -
MNXR136264_c8 | H2O + MNXM11396 -> MNXM1 + MNXM9 + MNXM5131 | cytosol_8 | - | HLX50_19460 | -
MNXR96455_c8 | MNXM735438 + 2 H2O -> 2 MNXM732620 | cytosol_8 | - | HLX50_19340 | -
MNXR103355_c8 | MNXM735438 + H2O + MNXM366 -> MNXM729302 + MNXM732620 + MNXM161 | cytosol_8 | - | HLX50_04495 | -
MNXR101715_c8 | MNXM735438 + MNXM1107192 -> MNXM46 + MNXM732620 | cytosol_8 | - | HLX50_02080 | -
MNXR190541_c8 | MNXM735438 + 2 MNXM1105985 -> 2 H2O + 2 MNXM1104649 | cytosol_8 | - | HLX50_01015 | -
MNXR190958_c8_r | H2O + MNXM1104649 -> MNXM1104693 | cytosol_8 | - | HLX50_22525 | -
MNXR190958_c8 | MNXM1104693 -> H2O + MNXM1104649 | cytosol_8 | - | HLX50_22520 or HLX50_10095 or HLX50_05535 or HLX50_05600 | -
MNXR95149_c8 | MNXM735438 + H2O + MNXM1106 -> MNXM729302 + MNXM732620 + MNXM310 | cytosol_8 | - | HLX50_20145 or HLX50_07235 or (HLX50_22625 and HLX50_15100) | -
MNXR100338_c8 | MNXM735438 + MNXM222 -> MNXM69 + MNXM732620 | cytosol_8 | - | HLX50_06160 | -
MNXR190547_c8 | MNXM735438 + 2 MNXM1104531 -> 2 H2O + 2 MNXM1104781 | cytosol_8 | - | HLX50_20740 and HLX50_12190 and HLX50_20745 | -
MNXR151688_c8 | H2O + MNXM1104781 -> MNXM726149 | cytosol_8 | - | HLX50_09170 | -
MNXR151623_c8 | H2O + MNXM726149 -> MNXM1 + MNXM727276 + MNXM1105919 | cytosol_8 | - | HLX50_04785 | -
MNXR151688_c8_r | MNXM726149 -> H2O + MNXM1104781 | cytosol_8 | - | HLX50_12035 or HLX50_12035 | -
MNXR102438_c8 | MNXM735438 + MNXM454 -> MNXM732620 + MNXM161 | cytosol_8 | - | HLX50_11290 | -